One subsystem of Lactobacillus helveticus strain CAUH18 (Tjmoutinho/Lactobacillus), a genome-scale metabolic model of Lactobacillus helveticus: 4 reactions and 2 genes.
The model file names no subsystems; reactions are grouped by the subsystem or pathway that their identifiers have in BiGG, VMH, KEGG or MetaCyc, so a group may be only a fragment of its pathway.

1. Palmitoyl-CoA:retinol O-acyltransferase, EC 2.3.1.76
   Palmitoyl-CoA + Retinol <-> CoA + Retinol palmitate  (cytosol)
   Genes: 1587_._25_._peg_._1617

2. Acyl-CoA:retinol O-acyltransferase, EC 2.3.1.76
   Retinol + Acyl-CoA <-> CoA + H+ + Retinyl ester  (cytosol)
   Genes: 1587_._25_._peg_._1617

3. Retinol:NAD+ oxidoreductase, EC 1.1.1.1, 1.1.1.105
   NAD + Retinol <-> NADH + H+ + Retinal  (cytosol)
   Genes: 1587_._25_._peg_._1891

4. Palmitoyl-CoA:retinol O-acyltransferase, EC 2.3.1.76
   Palmitoyl-CoA + 11-cis-Retinol <-> CoA + 11-cis-Retinyl palmitate  (cytosol)
   Genes: 1587_._25_._peg_._1617

Subsystem: Retinol metabolism